# Triacylglycerol Degradation TG(18:1(9Z)/18:3(9Z,12Z,15Z)/20:1(11Z)) (SMP0012836, PW013699)

Organism: Arabidopsis thaliana
Category: Metabolic

## Description
In higher plants, the primary seed storage reserve is triacylglycerol rather than carbohydrates. Thus, triacylglycerol degradation is an important pathway from which plants obtain energy for growth. First, triacylglycerol lipase, an enzyme localized to the oil body (storage vacuole) membrane, catalyzes the conversion of a triglyceride into a 1,2-diglyceride. Second, the predicted enzyme diglyceride lipase (coloured orange in the image) is theorized to catalyze the conversion of a 1,2-diglyceride iinto a 2-acylglycerol. Third, a 2-acylglycerol is spontaneously converted into a 1-monoglyceride. Fourth, acylhydrolase catalyzes the conversion of a 1-monoglyceride into glycerol. Fifth, glycerol kinase catalyzes the conversion of glycerol into glycerol 3-phosphate. Sixth, glycerol-3-phosphate dehydrogenase (coloured dark green in the image), localized to the mitochondrial inner membrane, catalyzes the conversion of glycerol 3-phosphate into glycerone phosphate.

## Steps
1. Water + TG(18:1(9Z)/18:3(9Z,12Z,15Z)/20:1(11Z)) => Hydrogen Ion + DG(18:1(9Z)/18:3(9Z,12Z,15Z)/0:0) + 11Z-Eicosenoic acid; enzyme: triacylglycerol lipase (SDP1); EC 3.1.1.3
2. Water + DG(18:1(9Z)/18:3(9Z,12Z,15Z)/0:0) => MG(0:0/18:3(9Z,12Z,15Z)/0:0) + Oleic acid + Hydrogen Ion; enzyme: diglyceride lipase (?); EC 3.1.1.34/3.1.1.79
3. MG(0:0/18:3(9Z,12Z,15Z)/0:0) => MG(18:3(9Z,12Z,15Z)/0:0/0:0); spontaneous
4. Water + MG(18:3(9Z,12Z,15Z)/0:0/0:0) => Glycerol + Alpha-Linolenic acid + Hydrogen Ion; enzyme: acylhydrolase (DSEL); EC 3.1.1.23
5. Glycerol + Adenosine triphosphate <=> Adenosine diphosphate + Hydrogen Ion + Glycerol 3-phosphate; enzyme: glycerol kinase (NHO1); EC 2.7.1.30
6. Transport: Glycerol 3-phosphate [Cytosol] => Glycerol 3-phosphate [Mitochondrial Inner Membrane]; transporter: glycerol 3-phosphate transporter (?)
7. Glycerol 3-phosphate + an electron-transfer quinone => Glycerone phosphate + electron-transfer quinol; enzyme: glycerol-3-phosphate dehydrogenase (SDP6); EC 1.1.5.3

## Linked pathways
diacylglycerol and triacylglycerol biosynthesis via TG(18:1(9Z)/18:3(9Z,12Z,15Z)/20:1(11Z))

## Proteins
glycerol kinase (NHO1, Q9M8L4); acylhydrolase (DSEL, O49523); glycerol 3-phosphate transporter (?, Z0Z000); glycerol-3-phosphate dehydrogenase (SDP6, Q9SS48); diglyceride lipase (?, Z0Z000); triacylglycerol lipase (SDP1, Q9LZA6)

## Metabolites
11Z-Eicosenoic acid; Adenosine diphosphate; Adenosine triphosphate; Alpha-Linolenic acid; DG(18:1(9Z)/18:3(9Z,12Z,15Z)/0:0); Glycerol; Glycerol 3-phosphate; Glycerone phosphate; Hydrogen Ion; MG(0:0/18:3(9Z,12Z,15Z)/0:0); MG(18:3(9Z,12Z,15Z)/0:0/0:0); Oleic acid; TG(18:1(9Z)/18:3(9Z,12Z,15Z)/20:1(11Z)); Water; an electron-transfer quinone; electron-transfer quinol

## References
PMID 22303259, PMID 21477884, PMID 14756771, PMID 12586344